Exchange/demand reaction in Lautropia mirabilis ATCC 51599
Subsystem of AGORA 1.03 Lautropia mirabilis ATCC 51599, a genome-scale metabolic model of Lautropia mirabilis ATCC 51599. It holds 145 reactions and 105 genes.

- ATP + H2O => ADP + H+ + phosphate in the cytosol. Demand for ATP, Cytosolic, no gene assigned.
- => DNA replication in the cytosol. DNA replication, encoded by g.3587.peg.2004 and unknown gene and g.3587.peg.1509 and unknown gene and g.3587.peg.2215 and g.3587.peg.1897 and unknown gene and g.3587.peg.2389 and g.3587.peg.1872 and (g.3587.peg.507 or g.3587.peg.1139) and unknown genes and g.3587.peg.838 and g.3587.peg.497 and g.3587.peg.1524 and g.3587.peg.1459 and (g.3587.peg.1123 or g.3587.peg.144) and g.3587.peg.2457 and unknown gene and g.3587.peg.380 and g.3587.peg.1587 and g.3587.peg.1984 and (g.3587.peg.1040 or g.3587.peg.163).
- => Protein biosynthesis in the cytosol. Protein biosynthesis, encoded by g.3587.peg.1030 and g.3587.peg.427 and g.3587.peg.2354 and g.3587.peg.2427 and g.3587.peg.2352 and g.3587.peg.2200 and g.3587.peg.1173 and g.3587.peg.2555 and g.3587.peg.1583 and g.3587.peg.902 and g.3587.peg.104 and unknown gene and g.3587.peg.2375 and g.3587.peg.800 and g.3587.peg.672 and g.3587.peg.1532 and g.3587.peg.2487 and g.3587.peg.646 and g.3587.peg.2237 and g.3587.peg.2437 and g.3587.peg.2425 and g.3587.peg.2483 and g.3587.peg.2077 and g.3587.peg.2060 and g.3587.peg.2096 and g.3587.peg.2549 and g.3587.peg.2145 and g.3587.peg.357 and g.3587.peg.972 and g.3587.peg.529 and g.3587.peg.2322 and g.3587.peg.376 and g.3587.peg.1238 and g.3587.peg.1572 and g.3587.peg.782 and g.3587.peg.1092 and g.3587.peg.1429 and g.3587.peg.2286 and g.3587.peg.1215 and g.3587.peg.78 and g.3587.peg.1502 and g.3587.peg.2002 and g.3587.peg.2040 and g.3587.peg.2598 and g.3587.peg.509 and g.3587.peg.1638 and g.3587.peg.2191 and g.3587.peg.2098 and g.3587.peg.2173 and g.3587.peg.1591 and g.3587.peg.1909 and g.3587.peg.1472 and g.3587.peg.263 and g.3587.peg.1999 and g.3587.peg.1749 and g.3587.peg.416 and g.3587.peg.267 and unknown gene and g.3587.peg.2371 and g.3587.peg.1707 and g.3587.peg.167 and g.3587.peg.841 and g.3587.peg.2108 and g.3587.peg.133 and g.3587.peg.751 and g.3587.peg.2038 and g.3587.peg.1356 and g.3587.peg.1647 and g.3587.peg.2577 and g.3587.peg.2115 and g.3587.peg.1610 and g.3587.peg.2484 and g.3587.peg.251 and g.3587.peg.2470 and g.3587.peg.2414 and g.3587.peg.2341 and g.3587.peg.1427.
- => RNA transcription in the cytosol. RNA transcription, encoded by g.3587.peg.2517 and unknown gene and g.3587.peg.2326 and g.3587.peg.1580 and g.3587.peg.81 and g.3587.peg.997 and unknown gene and g.3587.peg.1133 and g.3587.peg.85 and g.3587.peg.339 and g.3587.peg.2135 and unknown gene and g.3587.peg.1098.
Boundary reactions, cytosol, leaves the system: 5-deoxyribose; L-homocysteine.
Boundary reactions, cytosol, both ways: 4,5-dihydroxy-2,3-pentanedione; Produced biomass.
Boundary reactions, extracellular space, both ways: meso-2,6-Diaminoheptanedioate; 2-Demethylmenaquinone 8; 2-Oxobutanoate; 3-methyl-2-oxopentanoate; acetate; N-acetyl-D-glucosamine; Adenine; Adenosine; Adenosylcobalamin; L-alanine; L-alanyl-L-aspartate; L-alanyl-L-glutamine; L-alanyl-L-glutamate; L-alanylglycine; L-alanyl-L-histidine; L-alanyl-L-leucine; L-alanyl-L-threonine; AMP; Arbutin; L-argininium(1+); L-asparagine; L-aspartate(1-); Biotin; calcium(2+); Cob(I)alamin; Cob(II)alamin; Cadmium; L-cysteinylglycine; Choline; Citrate; Chloride; carbon dioxide; Co2+; cytosine; Cu2+; L-cysteine; Cytidine; 2-deoxyadenosine; Deoxyguanosine; Fe2+; Fe3+; Folate; Formate; D-Fructose; Fumarate; D-Galactose; galactitol; D-Glucosamine; glycolaldehyde; D-glucose; L-glutamine; L-glutamate(1-); Glycine; Glycyl-L-asparagine; Glycyl-L-aspartate; Glycerol; Glycerol 3-phosphate; Gly-Cys; Glycyl-L-glutamine; Glycyl-L-glutamate; Glycylleucine; Glycyl-L-methionine; Glycylphenylalanine; Glycylproline; Glycyl-L-tyrosine; Guanine; proton; Water; Hydrogen sulfide; Hg2+; L-histidine; Hypoxanthine; L-isoleucine; Inosine; potassium; (S)-lactate; L-leucine; L-lysinium(1+); (S)-malate(2-); Maltose; Maltohexaose; maltotriose; D-Mannose; D-Methionine; L-methionine; L-methionyl-L-alanine; L-methionine-R-sulfoxide; L-Methionine Sulfoxide; magnesium; Mn2+; D-Mannitol; Menaquinone 8; Nitrogen; Nitrous oxide; Sodium; Nicotinate; Ammonium; Nitrite; Nitrate; O2; octadecanoate (n-C18:0); octadecenoate (n-C18:1); Ornithine; Lead; L-phenylalanine; Protoheme; hydrogenphosphate; (R)-Pantothenate; propionate; Diphosphate; L-proline; Pyridoxamine; Pyridoxal; Pyridoxine; Ubiquinone-8; Riboflavin; Salicin; D-glucitol; L-serine; Siroheme; sulfate; Spermidine; Succinate; Sucrose; Thiamin; L-threonine; Thymidine; Trehalose; L-tryptophan; thiosulfate(2-); tetradecanoate (n-C14:0); tyraminium; L-tyrosine; uracil; Uridine; L-valine; Zinc.

Genes: g.3587.peg.2004, g.3587.peg.1509, g.3587.peg.2215, g.3587.peg.1897, g.3587.peg.2389, g.3587.peg.1872, g.3587.peg.507, g.3587.peg.1139, g.3587.peg.838, g.3587.peg.497, g.3587.peg.1524, g.3587.peg.1459, g.3587.peg.1123, g.3587.peg.144, g.3587.peg.2457, g.3587.peg.380, g.3587.peg.1587, g.3587.peg.1984, g.3587.peg.1040, g.3587.peg.163, g.3587.peg.1030, g.3587.peg.427, g.3587.peg.2354, g.3587.peg.2427, g.3587.peg.2352, g.3587.peg.2200, g.3587.peg.1173, g.3587.peg.2555, g.3587.peg.1583, g.3587.peg.902, g.3587.peg.104, g.3587.peg.2375, g.3587.peg.800, g.3587.peg.672, g.3587.peg.1532, g.3587.peg.2487, g.3587.peg.646, g.3587.peg.2237, g.3587.peg.2437, g.3587.peg.2425, g.3587.peg.2483, g.3587.peg.2077, g.3587.peg.2060, g.3587.peg.2096, g.3587.peg.2549, g.3587.peg.2145, g.3587.peg.357, g.3587.peg.972, g.3587.peg.529, g.3587.peg.2322, g.3587.peg.376, g.3587.peg.1238, g.3587.peg.1572, g.3587.peg.782, g.3587.peg.1092, g.3587.peg.1429, g.3587.peg.2286, g.3587.peg.1215, g.3587.peg.78, g.3587.peg.1502, g.3587.peg.2002, g.3587.peg.2040, g.3587.peg.2598, g.3587.peg.509, g.3587.peg.1638, g.3587.peg.2191, g.3587.peg.2098, g.3587.peg.2173, g.3587.peg.1591, g.3587.peg.1909, g.3587.peg.1472, g.3587.peg.263, g.3587.peg.1999, g.3587.peg.1749, g.3587.peg.416, g.3587.peg.267, g.3587.peg.2371, g.3587.peg.1707, g.3587.peg.167, g.3587.peg.841, g.3587.peg.2108, g.3587.peg.133, g.3587.peg.751, g.3587.peg.2038, g.3587.peg.1356, g.3587.peg.1647, g.3587.peg.2577, g.3587.peg.2115, g.3587.peg.1610, g.3587.peg.2484, g.3587.peg.251, g.3587.peg.2470, g.3587.peg.2414, g.3587.peg.2341, g.3587.peg.1427, g.3587.peg.2517, g.3587.peg.2326, g.3587.peg.1580, g.3587.peg.81, g.3587.peg.997, g.3587.peg.1133, g.3587.peg.85, g.3587.peg.339, g.3587.peg.2135, g.3587.peg.1098